Lactobacillus iners SPIN 1401G (Tjmoutinho/Lactobacillus): Purine metabolism
Organism: Lactobacillus iners SPIN 1401G
33 reactions and 26 genes.
The model file names no subsystems; reactions are grouped by the subsystem or pathway that their identifiers have in BiGG, VMH, KEGG or MetaCyc, so a group may be only a fragment of its pathway.

1. guanosine-3',5'-bis(diphosphate) 3'-diphosphohydrolase (rxn00242_c), EC 3.1.7.2
   H2O + Guanosine 3',5'-bis(diphosphate) → PPi + GDP  (cytosol)
   Genes: 879295_._3_._peg_._361 or 879295_._3_._peg_._97

2. ATP:AMP phosphotransferase (rxn00097_c), EC 2.7.4.3
   ATP + AMP + H+ ⇌ 2 ADP  (cytosol)
   Genes: 879295_._3_._peg_._749

3. 2'-Deoxyguanosine 5'-triphosphate:oxydized-thioredoxin 2'-oxidoreductase (rxn05234_c), EC 1.17.4.2
   GTP + trdrd → H2O + dGTP + trdox  (cytosol)
   Genes: 879295_._3_._peg_._908

4. ATP:deoxyguanosine 5'-phosphotransferase (rxn01444_c), EC 2.7.1.113
   ATP + Deoxyguanosine ⇌ ADP + H+ + dGMP  (cytosol)
   Genes: ((879295_._3_._peg_._131 or 879295_._3_._peg_._132) and (879295_._3_._peg_._131 or 879295_._3_._peg_._132)) or (879295_._3_._peg_._131 or 879295_._3_._peg_._132)

5. ATP:(d)GMP phosphotransferase (rxn01509_c), EC 2.7.4.12, 2.7.4.8
   ATP + H+ + dGMP ⇌ ADP + dGDP  (cytosol)
   Genes: 879295_._3_._peg_._1036 or 879295_._3_._peg_._1036

6. Adenosine ribohydrolase (rxn00927_c), EC 3.2.2.1, 3.2.2.7, 3.2.2.8
   H2O + Adenosine ⇌ D-Ribose + Adenine  (cytosol)
   Genes: 879295_._3_._peg_._1188 or 879295_._3_._peg_._1223

7. Xanthosine ribohydrolase (rxn01545_c), EC 3.2.2.1, 3.2.2.8
   H2O + Xanthosine ⇌ D-Ribose + XAN  (cytosol)
   Genes: 879295_._3_._peg_._1188

8. Inosine ribohydrolase (rxn01299_c), EC 3.2.2.1, 3.2.2.2, 3.2.2.8
   H2O + Inosine ⇌ D-Ribose + HYXN  (cytosol)
   Genes: 879295_._3_._peg_._1188

9. Guanosine ribohydrolase (rxn01226_c), EC 3.2.2.1, 3.2.2.8
   H2O + Guanosine ⇌ D-Ribose + Guanine  (cytosol)
   Genes: 879295_._3_._peg_._1188

10. GMP:diphosphate 5-phospho-alpha-D-ribosyltransferase (rxn00915_c), EC 2.4.2.22, 2.4.2.7, 2.4.2.8
   PRPP + Guanine → PPi + H+ + GMP  (cytosol)
   Genes: 879295_._3_._peg_._440

11. inosine-5'-phosphate:NADP+ oxidoreductase (aminating) (rxn00837_c), EC 1.6.6.8, 1.7.1.7
   NADPH + 2 H+ + GMP → NADP + NH3 + IMP  (cytosol)
   Genes: 879295_._3_._peg_._3

12. IMP:L-aspartate ligase (GDP-forming) (rxn00838_c), EC 6.3.4.4
   GTP + L-Aspartate + IMP → Phosphate + GDP + 2 H+ + Adenylosuccinate  (cytosol)
   Genes: 879295_._3_._peg_._4

13. N6-(1,2-dicarboxyethyl)AMP AMP-lyase (fumarate-forming) (rxn00800_c), EC 4.3.2.2
   Adenylosuccinate ⇌ AMP + Fumarate  (cytosol)
   Genes: 879295_._3_._peg_._5 or 879295_._3_._peg_._5

14. 1-(5'-Phosphoribosyl)-5-amino-4-(N-succinocarboxamide)-imidazole AMP-lyase (rxn03136_c), EC 4.3.2.2
   SAICAR ⇌ H+ + Fumarate + AICAR  (cytosol)
   Genes: 879295_._3_._peg_._5 or 879295_._3_._peg_._5

15. IMP:NAD+ oxidoreductase (rxn00834_c), EC 1.1.1.205
   H2O + NAD + IMP ⇌ NADH + H+ + XMP  (cytosol)
   Genes: 879295_._3_._peg_._552

16. ATP:GMP phosphotransferase (rxn00239_c), EC 2.7.4.8
   ATP + H+ + GMP ⇌ ADP + GDP  (cytosol)
   Genes: 879295_._3_._peg_._1036 or 879295_._3_._peg_._1036

17. Guanine aminohydrolase (rxn01225_c), EC 3.5.4.3
   H2O + H+ + Guanine → NH3 + XAN  (cytosol)
   Genes: 879295_._3_._peg_._182

18. XMP:pyrophosphate phosphoribosyltransferase (rxn01544_c), EC 2.4.2.22, 2.4.2.8
   PRPP + XAN → PPi + H+ + XMP  (cytosol)
   Genes: 879295_._3_._peg_._440 or 879295_._3_._peg_._698

19. rxn01543 (rxn01543_c), EC 3.5.2.-
   H2O + XAN ⇌ H+ + 5-Ureido-4-imidazole carboxylate  (cytosol)
   Genes: 879295_._3_._peg_._1164

20. IMP:diphosphate phospho-D-ribosyltransferase (rxn00836_c), EC 2.4.2.8
   PRPP + HYXN → PPi + H+ + IMP  (cytosol)
   Genes: 879295_._3_._peg_._440

21. AMP:diphosphate phospho-D-ribosyltransferase (rxn00139_c), EC 2.4.2.7, 2.4.2.8
   PRPP + Adenine → PPi + AMP + H+  (cytosol)
   Genes: 879295_._3_._peg_._1003

22. ADPribose ribophosphohydrolase (rxn00775_c), EC 3.6.1.-, 3.6.1.13, 3.6.1.21
   H2O + ADPribose → AMP + 2 H+ + ribose-5-phosphate  (cytosol)
   Genes: 879295_._3_._peg_._1107

23. ATP:deoxyadenosine 5'-phosphotransferase (rxn01508_c), EC 2.7.1.76
   ATP + Deoxyadenosine ⇌ ADP + H+ + dAMP  (cytosol)
   Genes: (879295_._3_._peg_._131 or 879295_._3_._peg_._132) and (879295_._3_._peg_._131 or 879295_._3_._peg_._132)

24. ATP:dAMP phosphotransferase (rxn01127_c), EC 2.7.4.11, 2.7.4.3
   ATP + H+ + dAMP ⇌ ADP + dADP  (cytosol)
   Genes: 879295_._3_._peg_._749

25. 2'-Deoxyadenosine 5'-diphosphate:oxidized-thioredoxin 2'-oxidoreductase (rxn05231_c), EC 1.17.4.1
   ADP + trdrd → H2O + dADP + trdox  (cytosol)
   Genes: 879295_._3_._peg_._169 and 879295_._3_._peg_._170 and 879295_._3_._peg_._171

26. ATP:GTP 3'-diphosphotransferase (rxn00303_c), EC 2.7.6.5
   ATP + GTP ⇌ AMP + 2 H+ + Guanosine 5'-triphosphate,3'-diphosphate  (cytosol)
   Genes: 879295_._3_._peg_._361 or 879295_._3_._peg_._626

27. ATP diphosphate-lyase (cyclizing; 3',5'-cyclic-AMP-forming) (rxn00065_c), EC 4.6.1.1
   ATP → PPi + H+ + cAMP  (cytosol)
   Genes: 879295_._3_._peg_._627 or 879295_._3_._peg_._627

28. ATP:adenosine 5'-phosphotransferase (rxn00134_c), EC 2.7.1.20, 2.7.1.74
   ATP + Adenosine ⇌ ADP + AMP + H+  (cytosol)
   Genes: 879295_._3_._peg_._422

29. 2'-Deoxyguanosine 5'-diphosphate:oxidized-thioredoxin 2'-oxidoreductase (rxn05233_c), EC 1.17.4.1
   GDP + trdrd → H2O + dGDP + trdox  (cytosol)
   Genes: 879295_._3_._peg_._169 and 879295_._3_._peg_._170 and 879295_._3_._peg_._171

30. 5-Hydroxyisourate amidohydrolase (rxn04453_c), EC 3.5.2.17
   H2O + 5-Hydroxyisourate → H+ + 5-Hydroxy-2-oxo-4-ureido-2,5-dihydro-1H-imidazole-5-carboxylate  (cytosol)
   Genes: 879295_._3_._peg_._16

31. rxn04457 (rxn04457_c)
   5-Hydroxy-2-oxo-4-ureido-2,5-dihydro-1H-imidazole-5-carboxylate → CO2 + (R)-Allantoin  (cytosol)

32. 2'-Deoxyadenosine 5'-triphosphate:oxydized-thioredoxin 2'-oxidoreductase (rxn05232_c), EC 1.17.4.2
   ATP + trdrd → H2O + dATP + trdox  (cytosol)
   Genes: 879295_._3_._peg_._908

33. rxn02827 (rxn02827_c), EC 3.5.2.-
   Formiminoglycine ⇌ H2O + H+ + Imidazolone  (cytosol)
   Genes: 879295_._3_._peg_._1164

Genes: 879295_._3_._peg_._440, 879295_._3_._peg_._5, 879295_._3_._peg_._361, 879295_._3_._peg_._97, 879295_._3_._peg_._3, 879295_._3_._peg_._749, 879295_._3_._peg_._908, 879295_._3_._peg_._131, 879295_._3_._peg_._132, 879295_._3_._peg_._1188, 879295_._3_._peg_._1223, 879295_._3_._peg_._1003, 879295_._3_._peg_._4, 879295_._3_._peg_._1036, 879295_._3_._peg_._698, 879295_._3_._peg_._1107, 879295_._3_._peg_._1164, 879295_._3_._peg_._169, 879295_._3_._peg_._170, 879295_._3_._peg_._171, 879295_._3_._peg_._626, 879295_._3_._peg_._627, 879295_._3_._peg_._552, 879295_._3_._peg_._422, 879295_._3_._peg_._16, 879295_._3_._peg_._182